A KEGG organism pathway
Organism: Dokdonia sp. MED134 (Prokaryotes > Bacteria > Bacteroidota > Dokdonia)
The steps and any description are KEGG's general ones. This genome's genes are matched to them by orthology.

## Reaction sequence 1
(1) D-Fructose 6-phosphate <=> D-Mannose 6-phosphate. D-Mannose 6-phosphate <=> D-Fructose 6-phosphate (R00772, EC 5.3.1.8). Catalysed by mannose-6-phosphate isomerase: manA1 (MED134_06709), manA3 (MED134_11311).
(2) D-Mannose 6-phosphate <=> D-Mannose 1-phosphate (R01818, EC 5.4.2.8). Catalysed by phosphomannomutase: MED134_06164.
(3) D-Mannose 1-phosphate <=> GDP-mannose. GTP + D-Mannose 1-phosphate <=> Diphosphate + GDP-mannose (R00885, EC 2.7.7.13). Catalysed by mannose-1-phosphate guanylyltransferase: manC (MED134_12091).

## Reaction sequence 2
(1) UDP-glucose => UDP-glucuronate. UDP-glucose + H2O + 2 NAD+ <=> UDP-glucuronate + 2 NADH + 2 H+ (R00286, EC 1.1.1.22). Catalysed by UDPglucose 6-dehydrogenase: MED134_05999.
(2) UDP-glucuronate <=> UDP-D-galacturonate (R01385, EC 5.1.3.6). Catalysed by UDP-glucuronate 4-epimerase: MED134_06004.

## Reaction sequence 3 (genes listed for only part of it)
(1) D-Fructose 6-phosphate => D-Glucosamine 6-phosphate. L-Glutamine + D-Fructose 6-phosphate <=> L-Glutamate + D-Glucosamine 6-phosphate (R00768, EC 2.6.1.16). Catalysed by glutamine---fructose-6-phosphate transaminase (isomerizing): glmS (MED134_08066).
(2) D-Glucosamine 6-phosphate <=> alpha-D-Glucosamine 1-phosphate. Reaction R02060. No gene is listed for this step.
(3) alpha-D-Glucosamine 1-phosphate => N-Acetyl-alpha-D-glucosamine 1-phosphate. Reaction R05332. No gene is listed for this step.
(4) N-Acetyl-alpha-D-glucosamine 1-phosphate => UDP-N-acetyl-alpha-D-glucosamine. Reaction R00416. No gene is listed for this step.
(5) UDP-N-acetyl-alpha-D-glucosamine => UDP-N-acetyl-3-(1-carboxyvinyl)-D-glucosamine. Phosphoenolpyruvate + UDP-N-acetyl-alpha-D-glucosamine <=> UDP-N-acetyl-3-(1-carboxyvinyl)-D-glucosamine + Orthophosphate (R00660, EC 2.5.1.7). Catalysed by UDP-N-acetylglucosamine 1-carboxyvinyltransferase: murA (MED134_14216).
(6) UDP-N-acetyl-3-(1-carboxyvinyl)-D-glucosamine => UDP-N-acetylmuramate. UDP-N-acetylmuramate + NAD+ <=> UDP-N-acetyl-3-(1-carboxyvinyl)-D-glucosamine + NADH + H+ (R03191, EC 1.3.1.98). Catalysed by UDP-N-acetylmuramate dehydrogenase: murB (MED134_01465). Alternatively: UDP-N-acetylmuramate + NADP+ <=> UDP-N-acetyl-3-(1-carboxyvinyl)-D-glucosamine + NADPH + H+ (R03192, EC 1.3.1.98). Catalysed by UDP-N-acetylmuramate dehydrogenase: murB.

## Reaction sequence 4 (genes listed for only part of it)
(1) alpha-D-Glucose => alpha-D-Glucose 6-phosphate. Polyphosphate + alpha-D-Glucose <=> Polyphosphate + alpha-D-Glucose 6-phosphate (R02189, EC 2.7.1.63). Catalysed by polyphosphate glucokinase: MED134_04409.
(2) alpha-D-Glucose 6-phosphate <=> D-Glucose 1-phosphate. D-Glucose 1-phosphate <=> alpha-D-Glucose 6-phosphate (R00959, EC 5.4.2.2). Catalysed by phosphoglucomutase: manB (MED134_03849).
(3) D-Glucose 1-phosphate <=> UDP-glucose. Reaction R00289. No gene is listed for this step.

## Further reactions
- 1,6-Anhydro-N-acetyl-beta-muramate => N-Acetylmuramic acid 6-phosphate. ATP + 1,6-Anhydro-N-acetyl-beta-muramate + H2O <=> ADP + N-Acetylmuramic acid 6-phosphate (R12755, EC 2.7.1.170). Catalysed by anhydro-N-acetylmuramic acid kinase: MED134_00920.
- UDP-glucose <=> UDP-alpha-D-galactose (R00291, EC 5.1.3.2). Catalysed by UDP-glucose 4-epimerase: galE1 (MED134_12026), galE3 (MED134_13061).
- UDP-N-acetyl-alpha-D-glucosamine <=> UDP-N-acetyl-D-galactosamine (R00418, EC 5.1.3.7). Catalysed by UDP-N-acetylglucosamine/UDP-N-acetyl-alpha-D-glucosaminouronate 4-epimerase: MED134_06039.
- UDP-N-acetyl-alpha-D-glucosamine <=> UDP-N-acetyl-D-mannosamine (R00420, EC 5.1.3.14). Catalysed by UDP-N-acetylglucosamine 2-epimerase (non-hydrolysing): wecB (MED134_05994).
- Chitobiose => N-Acetyl-D-glucosamine. Chitobiose + H2O <=> 2 N-Acetyl-D-glucosamine (R00022, EC 3.2.1.52). Catalysed by beta-N-acetylhexosaminidase: nagZ (MED134_03749); hexosaminidase: MED134_03824.
- N-Acetylmuramic acid 6-phosphate <=> N-Acetyl-D-glucosamine 6-phosphate. (R)-Lactate + N-Acetyl-D-glucosamine 6-phosphate <=> N-Acetylmuramic acid 6-phosphate + H2O (R08555, EC 4.2.1.126). Catalysed by N-acetylmuramic acid 6-phosphate etherase: murQ (MED134_11881).
- alpha-D-Glucose 6-phosphate <=> beta-D-Fructose 6-phosphate (R02740, EC 5.3.1.9). Catalysed by glucose-6-phosphate isomerase: pgi (MED134_07801).
- alpha-D-Glucose 6-phosphate <=> D-Fructose 6-phosphate (R13199, EC 5.3.1.9). Catalysed by glucose-6-phosphate isomerase: pgi.
- D-Glucose 1-phosphate <=> ADP-glucose. ATP + D-Glucose 1-phosphate <=> Diphosphate + ADP-glucose (R00948, EC 2.7.7.27). Catalysed by glucose-1-phosphate adenylyltransferase: glgC (MED134_02840).
- D-Glucose 1-phosphate => dTDP-glucose. dTTP + D-Glucose 1-phosphate <=> Diphosphate + dTDP-glucose (R02328, EC 2.7.7.24). Catalysed by glucose-1-phosphate thymidylyltransferase: rmlA (MED134_06024), MED134_09586.
- D-Fructose => D-Fructose 6-phosphate. ATP + D-Fructose <=> ADP + D-Fructose 6-phosphate (R00760, EC 2.7.1.4). Catalysed by fructokinase: MED134_10750, MED134_11441.

This pathway is Amino sugar and nucleotide sugar metabolism - Dokdonia sp. MED134.
KEGG pathway dok00520
Class: Metabolism > Glycan biosynthesis and metabolism

## Modules complete in this genome
- UDP-GlcA/GalA biosynthesis, UDP-Glc => UDP-GlcA => UDP-GalA (M00999)
- GDP-Man biosynthesis, Fru-6P => GDP-Man (M01000)
